bin_041 (David-Lee86/min-com-choc): aerobic respiration I (cytochrome c)
Organism: an organism or community that the file does not name
4 reactions and 33 genes.

1. succinate dehydrogenase (irreversible) (SUCCINATE-DEHYDROGENASE-UBIQUINONE-RXN)
   a ubiquinone + succinate -> a ubiquinol + fumarate  (cytosol)
   Genes: (bin_041_contig9_717_2105_+) or (bin_041_contig783_526_948_-) or (bin_041_contig783_993_2438_-) or (bin_041_contig783_2_472_-)

2. NADH dehydrogenase (ubiquinone-8 ) (NADH-DEHYDROG-A-RXN)
   5 H+ [cytosol] + NADH [cytosol] + a ubiquinone [cytosol] <-> 4 H+ [extracellular] + NAD+ [cytosol] + a ubiquinol [cytosol]
   Genes: (bin_041_contig654_931_1530_-) or (bin_041_contig1264_620_877_+) or (bin_041_contig43_333_557_+) or (bin_041_contig43_2998_3267_+) or (bin_041_contig1016_4051_4341_+) or (bin_041_contig43_5588_6358_+) or (bin_041_contig654_1_387_-) or (bin_041_contig1021_366_785_-) or (bin_041_contig43_6842_7222_+) or (bin_041_contig43_4484_5209_+) or (bin_041_contig1016_3764_4048_+) or (bin_041_contig170_4845_5855_-) or (bin_041_contig1021_3_317_-) or (bin_041_contig43_1431_1694_+) or (bin_041_contig43_4274_4402_+) or (bin_041_contig654_666_914_-) or (bin_041_contig1264_135_488_+) or (bin_041_contig1016_4346_4489_+)

3. ubiquinol-cytochrome-c reductase (1.10.2.2-RXN)
   a ubiquinol [cytosol] + 2 an oxidized c-type cytochrome [extracellular] -> 2 H+ [extracellular] + a ubiquinone [cytosol] + 2 a reduced c-type cytochrome [extracellular]
   Genes: (bin_041_contig889_251_460_+) or (bin_041_contig1039_3369_3500_-) or (bin_041_contig889_3315_3539_+) or (bin_041_contig1264_3283_3414_+)

4. CYTOCHROME-C-OXIDASE-RXN
   8 H+ [cytosol] + dioxygen [cytosol] + 4 a reduced c-type cytochrome [extracellular] -> 4 H+ [extracellular] + 2 H2O [cytosol] + 4 an oxidized c-type cytochrome [extracellular]
   Genes: (bin_041_contig1083_4630_4788_-) or (bin_041_contig1039_4322_4462_-) or (bin_041_contig43_2280_2543_+) or (bin_041_contig1039_3033_3197_-) or (bin_041_contig1264_3445_3585_+) or (bin_041_contig64_4127_4330_-) or (bin_041_contig1039_3198_3326_-)